Cardiolipin Biosynthesis CL(8:0/12:0/a-15:0/i-20:0) (SMP0227277)

Organism: Homo sapiens
Category: Metabolite Pathway / Metabolic

Reactions among these elements:
1. Dihydroxyacetone phosphate + NADH => Glycerol 3-phosphate + NAD; catalyst: Glycerol-3-phosphate dehydrogenase [NAD(+)], cytoplasmic (GPD1)
2. Octanoyl-CoA + Glycerol 3-phosphate => Coenzyme A + LysoPA(8:0/0:0); catalyst: Glycerol-3-phosphate acyltransferase (GPAM)
3. LysoPA(8:0/0:0) + Lauroyl-CoA => Coenzyme A + PA(8:0/12:0); catalyst: 1-Acyl-sn-glycerol-3-phosphate acyltransferase epsilon

Proteins:
Glycerol-3-phosphate dehydrogenase [NAD(+)], cytoplasmic (GPD1, P21695); 1-Acyl-sn-glycerol-3-phosphate acyltransferase epsilon (AGPAT5, Q9NUQ2); Phosphatidate cytidylyltransferase 2 (CDS2, O95674); CDP-diacylglycerol--glycerol-3-phosphate 3-phosphatidyltransferase, mitochondrial (PGS1, Q32NB8); Phosphatidylglycerophosphatase and protein-tyrosine phosphatase 1 (PTPMT1, Q8WUK0); Cardiolipin synthase (CRLS1, Q9UJA2); Glycerol-3-phosphate acyltransferase

Genes in the diagram:
GPAM

Metabolites:
CDP-DG(a-15:0/i-20:0); Coenzyme A; Cytidine monophosphate; Cytidine triphosphate; Dihydroxyacetone phosphate; Glycerol 3-phosphate; Hydrogen Ion; Lauroyl-CoA; LysoPA(8:0/0:0); NAD; NADH; Octanoyl-CoA; PA(8:0/12:0); PG(16:0/16:0); Phosphate; Pyrophosphate; Water

Description:
Cardiolipin (CL) is an important component of the inner mitochondrial membrane where it constitutes about 20% of the total lipid composition. It is essential for the optimal function of numerous enzymes that are involved in mitochondrial energy metabolism (Wikipedia). Cardiolipin biosynthesis occurs mainly in the mitochondria, but there also exists an alternative synthesis route for CDP-diacylglycerol that takes place in the endoplasmic reticulum. This second route may supplement this pathway. All membrane-localized enzymes are coloured dark green in the image. First, dihydroxyacetone phosphate (or glycerone phosphate) from glycolysis is used by the cytosolic enzyme glycerol-3-phosphate dehydrogenase [NAD(+)] to synthesize sn-glycerol 3-phosphate. Second, the mitochondrial outer membrane enzyme glycerol-3-phosphate acyltransferase esterifies an acyl-group to the sn-1 position of sn-glycerol 3-phosphate to form 1-acyl-sn-glycerol 3-phosphate (lysophosphatidic acid or LPA). Third, the enzyme 1-acyl-sn-glycerol-3-phosphate acyltransferase converts LPA into phosphatidic acid (PA or 1,2-diacyl-sn-glycerol 3-phosphate) by esterifying an acyl-group to the sn-2 position of the glycerol backbone. PA is then transferred to the inner mitochondrial membrane to continue cardiolipin synthesis. Fourth, magnesium-dependent phosphatidate cytidylyltransferase catalyzes the conversion of PA into CDP-diacylglycerol. Fifth, CDP-diacylglycerol--glycerol-3-phosphate 3-phosphatidyltransferase synthesizes phosphatidylglycerophosphate (PGP). Sixth, phosphatidylglycerophosphatase and protein-tyrosine phosphatase dephosphorylates PGP to form phosphatidylglycerol (PG). Last, cardiolipin synthase catalyzes the synthesis of cardiolipin by transferring a phosphatidyl group from a second CDP-diacylglycerol to PG. It requires a divalent metal cation cofactor.

References:
PMID 16678169, PMID 21173190, PMID 22409430, PMID 16460752, PMID 24549054, PMID 7772607, PMID 14702039, PMID 17974005